AGORA2 Cutibacterium acnes PRP 38: CoA synthesis
Organism: Cutibacterium acnes PRP 38
10 reactions and 11 genes.

- 2-Dehydropantoate ⇌ 3-methyl-2-oxobutanoate + formaldehyde in the cytosol. 2 dehydropantoate formaldehyde lyase 3 methyl 2 oxobutanoate forming, encoded by TICEST70_RS10275.
- apoprotein + CoA → acyl carrier protein + H+ + adenosine 3,5-bismonophosphate(4-) in the cytosol. acyl-carrier protein synthase (EC 2.7.8.7), encoded by TICEST70_RS10070 or (WP_002522564.1 or TICEST70_RS08915).
- 2-Dehydropantoate + H+ + NADPH → NADP+ + (R)-Pantoate in the cytosol. 2-dehydropantoate 2-reductase (EC 1.1.1.169), encoded by 1136877.3.1734.peg.
- ATP + (R)-Pantothenate → D-4-Phosphopantothenate + ADP + H+ in the cytosol. Pantothenate Kinase (EC 2.7.1.33), encoded by 1136877.3.141_7.peg.
- D-4-Phosphopantothenate + ATP + L-cysteine → N-((R)-4-Phosphopantothenoyl)-L-cysteine + AMP + H+ + Diphosphate in the cytosol. Phosphopantothenate-Cysteine Ligase (EC 6.3.2.-, 6.3.2.5), encoded by TICEST70_RS02140.
- N-((R)-4-Phosphopantothenoyl)-L-cysteine + H+ → CO2 + Pantetheine 4-phosphate in the cytosol. Phosphopantothenoylcysteine Decarboxylase (EC 4.1.1.36), encoded by 1136877.3.1942.peg.
- ATP + H+ + Pantetheine 4-phosphate → Dephospho-CoA + Diphosphate in the cytosol. Phosphopantetheine Adenylyltransferase (Ec 2.7.7.3), encoded by 1136877.3.1796_16.peg or 1136877.3.2212_15.peg.
- ATP + Dephospho-CoA → ADP + CoA + H+ in the cytosol. Dephospho Coenzyme A Kinase (EC 2.7.1.24), encoded by 1136877.3.1533_12.peg.
- ATP + pantetheine ⇌ ADP + H+ + Pantetheine 4-phosphate in the cytosol. ATP:Pantothenate 4-Phosphotransferase (EC 2.7.1.33), encoded by 1136877.3.141_7.peg.
- D-4-Phosphopantothenate + CTP + L-cysteine → N-((R)-4-Phosphopantothenoyl)-L-cysteine + CMP + H+ + Diphosphate in the cytosol. (R)-4-Phosphopantothenate:L-Cysteine Ligase Ec:6.3.2.5, encoded by 1136877.3.1942.peg.

Genes: TICEST70_RS10275, TICEST70_RS10070, WP_002522564.1, TICEST70_RS08915, 1136877.3.1533_12.peg, 1136877.3.1734.peg, 1136877.3.141_7.peg, 1136877.3.1942.peg, TICEST70_RS02140, 1136877.3.1796_16.peg, 1136877.3.2212_15.peg